Starch and sucrose metabolism in Streptococcus anginosus ERR2221320
Subsystem of AGORA2 Streptococcus anginosus ERR2221320, a genome-scale metabolic model of Streptococcus anginosus ERR2221320, version 2.01. It holds 16 reactions and 8 genes.

- Maltose + maltotriose -> D-glucose + Maltotetraose in the cytosol. Amylomaltase (maltotriose) (EC 2.4.1.25), encoded by ERR2221320.contigs.RAST.CDS.1863.
- H2O + alpha-Methyl-D-glucoside <-> D-glucose + methanol in the cytosol. beta-glucosidase (methyl-alpha-D-glucoside) (EC 3.2.1.21), encoded by ERR2221320.contigs.RAST.CDS.1446 or ERR2221320.contigs.RAST.CDS.1680.
- H2O + beta-Methylglucoside <-> D-glucose + methanol in the cytosol. beta-glucosidase (EC 3.2.1.21), encoded by ERR2221320.contigs.RAST.CDS.1446 or ERR2221320.contigs.RAST.CDS.1680.
- Maltose + Maltotetraose -> D-glucose + maltopentaose in the cytosol. Amylomaltase (maltotetraose) (EC 2.4.1.25), encoded by ERR2221320.contigs.RAST.CDS.1863.
- Maltose + maltopentaose -> D-glucose + Maltohexaose in the cytosol. Amylomaltase (maltopentaose) (EC 2.4.1.25), encoded by ERR2221320.contigs.RAST.CDS.1863.
- Maltose + Maltohexaose -> D-glucose + maltoheptaose in the cytosol. Amylomaltase (maltohexaose) (EC 2.4.1.25), encoded by ERR2221320.contigs.RAST.CDS.1863.
- maltoheptaose + phosphate <-> D-Glucose 1-phosphate + Maltohexaose in the cytosol. Maltodextrin phosphorylase (maltoheptaose) (EC 2.4.1.1), encoded by ERR2221320.contigs.RAST.CDS.1862.
- maltopentaose + phosphate <-> D-Glucose 1-phosphate + Maltotetraose in the cytosol. Maltodextrin phosphorylase (maltopentaose) (EC 2.4.1.1), encoded by ERR2221320.contigs.RAST.CDS.1862.
- Maltohexaose + phosphate <-> D-Glucose 1-phosphate + maltopentaose in the cytosol. Maltodextrin phosphorylase (maltohexaose) (EC 2.4.1.1), encoded by ERR2221320.contigs.RAST.CDS.1862.
- cellobiose + H2O -> 2 D-glucose in the cytosol. 1,4-beta-D-Glucan glucohydrolase (EC 3.2.1.21), encoded by ERR2221320.contigs.RAST.CDS.1680 or ERR2221320.contigs.RAST.CDS.1446.
- H2O + Sucrose 6-phosphate -> D-Fructose + D-Glucose 6-phosphate in the cytosol. beta-fructofuranosidase (EC 3.2.1.26), no gene assigned.
- ADP alpha-D-glucoside(2-) -> ADP + Glycogen + H+ in the cytosol. glycogen synthase (ADPGlc) (EC 2.4.1.21), encoded by ERR2221320.contigs.RAST.CDS.739.
- Glycogen + phosphate -> D-Glucose 1-phosphate in the cytosol. glycogen phosphorylase, encoded by ERR2221320.contigs.RAST.CDS.1862 or ERR2221320.contigs.RAST.CDS.740.
- H2O + Maltose 6-phosphate -> D-Glucose 6-phosphate + D-glucose in the cytosol. maltose-6-phosphate hydrolase (EC 3.2.1.122), no gene assigned.
- Acetyl-CoA + Maltose <-> Acetyl-maltose + CoA in the cytosol. maltose O-acetyltransferase (EC 2.3.1.79), encoded by ERR2221320.contigs.RAST.CDS.601.
- H2O + alpha,alpha-Trehalose 6-phosphate -> D-Glucose 6-phosphate + D-glucose in the cytosol. trehalose-6-phosphate hydrolase (EC 3.2.1.93), encoded by ERR2221320.contigs.RAST.CDS.399.

Genes: ERR2221320.contigs.RAST.CDS.1863, ERR2221320.contigs.RAST.CDS.1680, ERR2221320.contigs.RAST.CDS.1446, ERR2221320.contigs.RAST.CDS.1862, ERR2221320.contigs.RAST.CDS.740, ERR2221320.contigs.RAST.CDS.739, ERR2221320.contigs.RAST.CDS.601, ERR2221320.contigs.RAST.CDS.399